A KEGG organism pathway
Organism: Chryseobacterium sp. KCF3-3 (Prokaryotes > Bacteria > Bacteroidota > Chryseobacterium)
Genes are placed on KEGG's reference pathway by orthology. The organism may not use every step.
Only part of this genome's gene assignments is listed here.

## Reaction sequence 1
(1) D-Glucose 1-phosphate => dTDP-glucose. dTTP + D-Glucose 1-phosphate <=> Diphosphate + dTDP-glucose (R02328, EC 2.7.7.24). Catalysed by glucose-1-phosphate thymidylyltransferase: rfbA (KCF3NO3_19480).
(2) dTDP-glucose => dTDP-4-oxo-6-deoxy-D-glucose. dTDP-glucose <=> dTDP-4-oxo-6-deoxy-D-glucose + H2O (R06513, EC 4.2.1.46). Catalysed by dTDP-glucose 4,6-dehydratase: rfbB (KCF3NO3_19500).
(3) dTDP-4-oxo-6-deoxy-D-glucose <=> dTDP-4-dehydro-beta-L-rhamnose (R06514, EC 5.1.3.13). Catalysed by dTDP-4-dehydrorhamnose 3,5-epimerase: rfbC (KCF3NO3_05100).
(4) dTDP-4-dehydro-beta-L-rhamnose => dTDP-L-rhamnose. dTDP-L-rhamnose + NADP+ <=> dTDP-4-dehydro-beta-L-rhamnose + NADPH + H+ (R02777, EC 1.1.1.133). Catalysed by dTDP-4-dehydrorhamnose reductase: rfbD (KCF3NO3_11250).

The pathway described above: Polyketide sugar unit biosynthesis - Chryseobacterium sp. KCF3-3
KEGG pathway chrk00523
Class: Metabolism > Metabolism of terpenoids and polyketides

## Modules complete in this genome
  dTDP-L-Rha biosynthesis, Glc-1P => dTDP-L-Rha (M00793)
